A KEGG organism pathway
Organism: Vibrio vulnificus YJ016 (Prokaryotes > Bacteria > other Gammaproteobacteria > Vibrio)
The steps and any description are KEGG's general ones. This genome's genes are matched to them by orthology.

## Interactions and regulation (reference wiring, genes placed by orthology)
  VV0755 [iscS] activates VVA1095 [TST].
  VV0755 [iscS] activates VV0024 [tusA].
  VV0024 [tusA] activates VV3035 [tusD].
  VV3035 [tusD] activates VV3034 [tusC] and VV1551 [tusE].
  VV1551 [tusE] activates VV1343 [mnmA] by binding.
  VV1201 [moaD] binds VVA1093 [moeB].
  VV1201 [moaD] activates VV1202 [MOCS2B].
  VV0755 [iscS] activates VVA1093 [moeB].
  VV3033 [tusB] activates VV3034 [tusC].
  VV0755 [iscS] activates VV0873 [thiI].
  VV0873 [thiI] binds VV3205 [thiF].
  VV3204 [thiS] activates VV3205 [thiF].

## Genes
  VV0755: aminotransferase NifS, class V [K04487; EC 2.8.1.7]
  VVA1095: rhodanese-related sulfurtransferase [K01011; EC 2.8.1.1, 2.8.1.2]
  VV0024: predicted redox protein [K04085; EC 2.8.1.-]
  VV3033: conserved hypothetical protein [K07237]
  VV3034: conserved hypothetical protein [K07236]
  VV3035: conserved hypothetical protein [K07235; EC 2.8.1.-]
  VV1551: dissimilatory sulfite reductase, gamma subunit [K11179; EC 2.8.1.-]
  VV1343: predicted tRNA(5-methylaminomethyl-2-thiouridylate) methyltransferase [K00566; EC 2.8.1.13]
  VV1202: molybdenum cofactor biosynthesis protein E [K03635; EC 2.8.1.12]
  VV1198: molybdenum cofactor biosynthesis protein A [K03639; EC 4.1.99.22]
  VV1201: molybdenum cofactor biosynthesis protein D [K03636]
  VVA1093: molybdopterin biosynthesis protein MoeB [K21029; EC 2.7.7.80]
  VV1200: molybdenum cofactor biosynthesis protein C [K03637; EC 4.6.1.17]
  VV1199: molybdenum cofactor biosynthesis protein B [K03638; EC 2.7.7.75]
  VV0873: thiamine biosynthesis ATP pyrophosphatase [K03151; EC 2.8.1.4]
  VV3204: thiamine biosynthesis protein ThiS [K03154]
  VV3205: thiamine biosynthesis protein ThiF [K03148; EC 2.7.7.73]

The pathway described above: Sulfur relay system - Vibrio vulnificus YJ016
KEGG pathway vvy04122
Class: Genetic Information Processing > Folding, sorting and degradation
